Beta-alanine metabolism in Staphylococcus aureus M1253
Subsystem of AGORA2 Staphylococcus aureus M1253, a genome-scale metabolic model of Staphylococcus aureus M1253, version 2.01. It holds 4 reactions and 3 genes.

1. Aminobutyraldehyde Dehydrogenase, EC 1.2.1.-, 1.2.1.19, 1.2.1.3
   4-Aminobutanal + H2O + NAD+ -> 4-Aminobutanoate + 2 H+ + NADH  (cytosol)
   Genes: U7E_RS04430 or U7E_RS05330
   Rhea 19108; KEGG R02549; MetaNetX MNXR95191

2. 4-Aminobutyraldehyde:nad[c]+ oxidoreductase, EC 1.2.1.3
   4-Aminobutanal + H2O + NADP+ <-> 4-Aminobutanoate + 2 H+ + NADPH  (cytosol)
   Genes: U7E_RS05330 or U7E_RS04430
   MetaNetX MNXR14923

3. Aspartate 1-Decarboxylase, EC 4.1.1.11, 4.1.1.15
   L-aspartate + H+ -> beta-alanine + CO2  (cytosol)
   Genes: 1158480.3.720.peg
   Rhea 19500; KEGG R00489; MetaNetX MNXR96077

4. Beta-Aminopropion Aldehyde:NAD+ Oxidoreductase
   beta-Aminopropion aldehyde + H2O + NAD+ -> beta-alanine + 2 H+ + NADH  (cytosol)
   Genes: U7E_RS04430 or U7E_RS05330
   MetaNetX MNXR95891